W293_S158.asm1 (Gibbons-Lab/2023_cdiff_venturelli): Thiamine metabolism
Organism: an organism or community that the file does not name
3 reactions and 2 genes.
The model file names no subsystems; reactions are grouped by the subsystem or pathway that their identifiers have in BiGG, VMH, KEGG or MetaCyc, so a group may be only a fragment of its pathway.

1. Thiamin phosphatase, EC 3.1.3.2
   H2O + Thiamin monophosphate → Phosphate + Thiamin  (cytosol)

2. Thiamine diphosphokinase, EC 2.7.6.2
   ATP + Thiamin → AMP + H+ + Thiamine diphosphate  (cytosol)
   Genes: W293_S158_k141_55_276 or W293_S158_k141_81_271

3. Thiaminase, EC 3.5.99.2
   H2O + Thiamin → 4-Amino-5-hydroxymethyl-2-methylpyrimidine + 4-Methyl-5-(2-hydroxyethyl)-thiazole + H+  (cytosol)